KBase model GCF_000012805.1: Lysine biosynthesis
Organism: Nitrosococcus oceani ATCC 19707
8 reactions and 6 genes.
The model file names no subsystems; reactions are grouped by the subsystem or pathway that their identifiers have in BiGG, VMH, KEGG or MetaCyc, so a group may be only a fragment of its pathway.

1. rxn03012, EC 3.5.99.-
   L-2-Amino-6-oxopimelate => H2O + H+ + tetrahydrodipicolinate  (cytosol)
   KEGG R04336

2. Succinyl-CoA:2,3,4,5-tetrahydropyridine-2,6-dicarboxylate N-succinyltransferase, EC 2.3.1.117
   CoA + N-Succinyl-L-2-amino-6-oxopimelate => H2O + Succinyl-CoA + tetrahydrodipicolinate  (cytosol)
   Genes: NOC_RS11370
   KEGG R04365

3. N-Succinyl-LL-2,6-diaminoheptanedioate amidohydrolase, EC 3.5.1.18
   H2O + N-Succinyl-L-2,6-diaminopimelate <=> Succinate + LL-2,6-Diaminopimelate  (cytosol)
   Genes: NOC_RS11375
   KEGG R02734

4. LL-2,6-Diaminoheptanedioate 2-epimerase, EC 5.1.1.7
   LL-2,6-Diaminopimelate <=> meso-2,6-Diaminopimelate  (cytosol)
   Genes: NOC_RS01800
   KEGG R02735

5. UDP-N-acetylmuramoyl-L-alanyl-D-glutamate:(L)-meso-2,6-diaminoheptanedioate gamma-ligase (ADP-forming), EC 6.3.2.13
   ATP + meso-2,6-Diaminopimelate + UDP-N-acetylmuramoyl-L-alanyl-D-glutamate => ADP + Phosphate + H+ + UDP-N-acetylmuramoyl-L-alanyl-D-gamma-glutamyl-meso-2-6-diaminopimelate  (cytosol)
   Genes: NOC_RS15185
   KEGG R02788

6. UDP-N-acetylmuramoyl-L-alanyl-D-glutamyl-meso-2,6-diaminoheptanedioate:D-alanyl-D-alanine ligase(ADP-forming), EC 6.3.2.10, 6.3.2.15
   ATP + Ala-Ala + UDP-N-acetylmuramoyl-L-alanyl-D-gamma-glutamyl-meso-2-6-diaminopimelate => ADP + Phosphate + H+ + UDP-N-acetylmuramoyl-L-alanyl-D-glutamyl-6-carboxy-L-lysyl-D-alanyl- D-alanine  (cytosol)
   KEGG R04617

7. meso-2,6-diaminoheptanedioate carboxy-lyase (L-lysine-forming), EC 4.1.1.20
   H+ + meso-2,6-Diaminopimelate => CO2 + L-Lysine  (cytosol)
   Genes: NOC_RS01790 and NOC_RS10515
   KEGG R00451

8. 2,3,4,5-Tetrahydrodipicolinate:NADP+ oxidoreductase, EC 1.3.1.26
   NADPH + H+ + Dihydrodipicolinate => NADP + tetrahydrodipicolinate  (cytosol)
   KEGG R04199